Tyrosine metabolism in Carnobacterium maltaromaticum
Subsystem of Carnobacterium_maltaromaticum_S39_bc39_testmultiplegenomes (TheMEMOLab/SalmonMicrobialGenomeAtlas_SMGA), a genome-scale metabolic model of Carnobacterium maltaromaticum. It holds 5 reactions and 9 genes.

1. 2,4-dihydroxyhept-2-ene-1,7-dioic acid aldolase (DHEDAA), EC 4.1.2, 4.1.2.52
   2,4-Dihydroxyhept-2-enedioate → Pyruvate + Succinic semialdehyde  (cytosol)
   Genes: Carnobacterium_maltaromaticum_S39_bc39__testmultiplegenomes.RAST.CDS.3130

2. prephenate dehydrogenase (PPND), EC 1.3.1.12
   NAD+ + Prephenate → 3-(4-hydroxyphenyl)pyruvate + CO2 + NADH  (cytosol)
   Genes: (Carnobacterium_maltaromaticum_S39_bc39__testmultiplegenomes.RAST.CDS.520 or Carnobacterium_maltaromaticum_S39_bc39__testmultiplegenomes.RAST.CDS.519) or (Carnobacterium_maltaromaticum_S39_bc39__testmultiplegenomes.RAST.CDS.522 or Carnobacterium_maltaromaticum_S39_bc39__testmultiplegenomes.RAST.CDS.521)

3. Tyrosine Transaminase (TYRTA), EC 2.6.1.1, 2.6.1.5, 2.6.1.57
   2-Oxoglutarate + L-tyrosine ⇌ 3-(4-hydroxyphenyl)pyruvate + L-glutamate  (cytosol)
   Genes: Carnobacterium_maltaromaticum_S39_bc39__testmultiplegenomes.RAST.CDS.601 or Carnobacterium_maltaromaticum_S39_bc39__testmultiplegenomes.RAST.CDS.2794 or Carnobacterium_maltaromaticum_S39_bc39__testmultiplegenomes.RAST.CDS.2284

4. PrephenateNADP+ oxidoreductase(decarboxylating) (PPND2), EC 1.3.1.13
   NADP+ + Prephenate → 3-(4-hydroxyphenyl)pyruvate + CO2 + NADPH  (cytosol)
   Genes: Carnobacterium_maltaromaticum_S39_bc39__testmultiplegenomes.RAST.CDS.520 or Carnobacterium_maltaromaticum_S39_bc39__testmultiplegenomes.RAST.CDS.519

5. S-Formylglutathione Hydralase (SFGTH)
   S-formylglutathionate(1-) + H2O → Formate + Reduced glutathione + H+  (cytosol)
   Genes: Carnobacterium_maltaromaticum_S39_bc39__testmultiplegenomes.RAST.CDS.693